Pathway: Biosynthesis of nucleotide sugars - Dictyostelium discoideum (cellular slime mold)
KEGG pathway ddi01250
Organism: Dictyostelium discoideum (cellular slime mold) (Eukaryotes > Protists > Amoebozoa > Dictyostelia)
Genes are placed on KEGG's reference pathway by orthology. The organism may not use every step.
Class: Pathway map

UDP-Glc biosynthesis, Glc => UDP-Glc (module M00549, complete in this genome)
Step 1: alpha-D-Glucose => alpha-D-Glucose 6-phosphate. ATP + alpha-D-Glucose <=> ADP + alpha-D-Glucose 6-phosphate (R01786, EC 2.7.1.2). Catalysed by glucokinase: DDB_G0281523.
Step 2: alpha-D-Glucose 6-phosphate => D-Glucose 1-phosphate. D-Glucose 1-phosphate <=> alpha-D-Glucose 6-phosphate (R00959, EC 5.4.2.2). Catalysed by phosphoglucomutase: pgmB (DDB_G0280897), pgmA (DDB_G0288483).
Step 3: D-Glucose 1-phosphate => UDP-glucose. UTP + D-Glucose 1-phosphate <=> Diphosphate + UDP-glucose (R00289, EC 2.7.7.9). Catalysed by UTP--glucose-1-phosphate uridylyltransferase: ugpB (DDB_G0277879), uppA (DDB_G0289875).

GDP-Man biosynthesis, Fru-6P => GDP-Man (module M01000, complete in this genome)
Step 1: D-Fructose 6-phosphate <=> D-Mannose 6-phosphate. D-Mannose 6-phosphate <=> D-Fructose 6-phosphate (R00772, EC 5.3.1.8). Catalysed by mannose-6-phosphate isomerase: mpi (DDB_G0284685).
Step 2: D-Mannose 6-phosphate <=> D-Mannose 1-phosphate (R01818, EC 5.4.2.8). Catalysed by phosphomannomutase: DDB_G0281789; phosphomannomutase: pmmB (DDB_G0272781), pmmA (DDB_G0279289).
Step 3: D-Mannose 1-phosphate => GDP-mannose. GTP + D-Mannose 1-phosphate <=> Diphosphate + GDP-mannose (R00885, EC 2.7.7.13). Catalysed by mannose-1-phosphate guanylyltransferase: mpgB (DDB_G0271858), mpgA (DDB_G0287619).

GDP-L-Fuc biosynthesis, GDP-Man => GDP-L-Fuc (module M01016, complete in this genome)
Step 1: GDP-mannose => GDP-4-dehydro-6-deoxy-D-mannose. GDP-mannose <=> GDP-4-dehydro-6-deoxy-D-mannose + H2O (R00888, EC 4.2.1.47). Catalysed by GDPmannose 4,6-dehydratase: gmd (DDB_G0284553).
Step 2: GDP-4-dehydro-6-deoxy-D-mannose => GDP-L-fucose. GDP-L-fucose + NADP+ <=> GDP-4-dehydro-6-deoxy-D-mannose + NADPH + H+ (R05692, EC 1.1.1.271). Catalysed by GDP-L-fucose synthase: DDB_G0270184.

GDP-L-Fuc biosynthesis, L-Fuc => GDP-L-Fuc (module M01001, complete in this genome)
Step 1: L-Fucose => L-Fucose 1-phosphate. ATP + L-Fucose <=> ADP + L-Fucose 1-phosphate (R03161, EC 2.7.1.52). Catalysed by fucokinase: DDB_G0269678.
Step 2: L-Fucose 1-phosphate => GDP-L-fucose. GTP + L-Fucose 1-phosphate <=> Diphosphate + GDP-L-fucose (R01951, EC 2.7.7.30). Catalysed by fucose-1-phosphate guanylyltransferase: fpgt (DDB_G0285257).

UDP-GlcNAc biosynthesis, eukaryotes, Fru-6P => UDP-GlcNAc (module M00892, partly present)
Step 1: D-Fructose 6-phosphate => D-Glucosamine 6-phosphate. L-Glutamine + D-Fructose 6-phosphate <=> L-Glutamate + D-Glucosamine 6-phosphate (R00768, EC 2.6.1.16). Catalysed by glutamine---fructose-6-phosphate transaminase (isomerizing): DDB_G0286603.
Step 2: D-Glucosamine 6-phosphate => N-Acetyl-D-glucosamine 6-phosphate. Acetyl-CoA + D-Glucosamine 6-phosphate <=> CoA + N-Acetyl-D-glucosamine 6-phosphate (R02058, EC 2.3.1.4). Catalysed by glucosamine-phosphate N-acetyltransferase: gna1 (DDB_G0279475).
Step 3: N-Acetyl-D-glucosamine 6-phosphate => N-Acetyl-alpha-D-glucosamine 1-phosphate. Reaction R08193. No gene is listed for this step.
Step 4: N-Acetyl-alpha-D-glucosamine 1-phosphate => UDP-N-acetyl-alpha-D-glucosamine. UTP + N-Acetyl-alpha-D-glucosamine 1-phosphate <=> Diphosphate + UDP-N-acetyl-alpha-D-glucosamine (R00416, EC 2.7.7.23). Catalysed by UDP-N-acetylglucosamine/UDP-N-acetylgalactosamine diphosphorylase: uap1 (DDB_G0290055).

Further reactions
* dTDP-glucose => dTDP-4-oxo-6-deoxy-D-glucose. dTDP-glucose <=> dTDP-4-oxo-6-deoxy-D-glucose + H2O (R06513, EC 4.2.1.46). Catalysed by dTDP-glucose 4,6-dehydratase: tgds (DDB_G0279465).
* N-Acetyl-alpha-D-galactosamine 1-phosphate => UDP-N-acetyl-D-galactosamine. UTP + N-Acetyl-alpha-D-galactosamine 1-phosphate <=> Diphosphate + UDP-N-acetyl-D-galactosamine (R10183, EC 2.7.7.83). Catalysed by UDP-N-acetylglucosamine/UDP-N-acetylgalactosamine diphosphorylase: uap1.
* myo-Inositol => D-Glucuronate. myo-Inositol + Oxygen <=> D-Glucuronate + H2O (R01184, EC 1.13.99.1). Catalysed by inositol oxygenase: miox (DDB_G0290161).
* alpha-D-Galactose 1-phosphate => UDP-alpha-D-galactose. UDP-glucose + alpha-D-Galactose 1-phosphate <=> D-Glucose 1-phosphate + UDP-alpha-D-galactose (R00955, EC 2.7.7.12). Catalysed by UDPglucose--hexose-1-phosphate uridylyltransferase: DDB_G0282525.
* UDP-glucose <=> UDP-alpha-D-galactose (R00291, EC 5.1.3.2). Catalysed by UDP-glucose 4-epimerase: galE (DDB_G0275295).
* alpha-D-Glucose 6-phosphate <=> D-Fructose 6-phosphate (R13199, EC 5.3.1.9). Catalysed by glucose-6-phosphate isomerase: gpi (DDB_G0283673).
* D-Fructose => D-Fructose 6-phosphate. ATP + D-Fructose <=> ADP + D-Fructose 6-phosphate (R00760, EC 2.7.1.4). Catalysed by fructokinase: DDB_G0281705.
* N-Acetyl-D-galactosamine => N-Acetyl-alpha-D-galactosamine 1-phosphate. N-Acetyl-D-galactosamine + ATP <=> N-Acetyl-alpha-D-galactosamine 1-phosphate + ADP (R08967, EC 2.7.1.157). Catalysed by N-acetylgalactosamine kinase: galK (DDB_G0292112).

Modules complete in this genome
* UDP-Glc biosynthesis, Glc => UDP-Glc (M00549)
* GDP-L-Fuc biosynthesis, GDP-Man => GDP-L-Fuc (M01016)
* GDP-L-Fuc biosynthesis, L-Fuc => GDP-L-Fuc (M01001)
* GDP-Man biosynthesis, Fru-6P => GDP-Man (M01000)
